One subsystem of L_lactis_310 (DriesClose/Validation-PaRMMoSaHN), a genome-scale metabolic model of an organism or community that the file does not name: 3 reactions and 3 genes.

reaction | equation | compartment | EC | gene rule | PMID
Isopentenyl-diphosphate delta3-delta2-isomerase | Isopentenyldiphosphate <=> DMAPP | cytosol | 5.3.3.2 | MAHDIM_02665 | -
1-Deoxy-D-xylulose-5-phosphate pyruvate-lyase (carboxylating) | H+ + Pyruvate + Glyceraldehyde3-phosphate => CO2 + 1-deoxy-D-xylulose5-phosphate | cytosol | 2.2.1.7, 4.1.3.37 | MAHDIM_08040 or MAHDIM_09425 | -
Isopentenyl phosphate isomerase | Isopentenyl phosphate <=> DMAP | cytosol | 5.3.3.2 | MAHDIM_02665 | -

Genes: MAHDIM_02665, MAHDIM_08040, MAHDIM_09425

Subsystem: methylerythritol phosphate pathway II